Cofactor and Prosthetic Group Biosynthesis in Bacillus subtilis subsp. subtilis str. 168
Subsystem of NaH1_transposed_filled_constrained (YahyaFarooqi/AntiGEM), a genome-scale metabolic model of Bacillus subtilis subsp. subtilis str. 168. It holds 24 reactions and 24 genes.
The model file names no subsystems; reactions are grouped by the subsystem or pathway that their identifiers have in BiGG, VMH, KEGG or MetaCyc, so a group may be only a fragment of its pathway.

1. 4-amino-4-deoxychorismate synthase (ADCS), EC 2.6.1.85
   Chorismate + L-Glutamine → 4-amino-4-deoxychorismate + L-Glutamate  (cytosol)
   Genes: pabB [BSU00740] and pabA [BSU00750]

2. 4-aminobenzoate synthase (ADCL), EC 4.1.3.38
   4-amino-4-deoxychorismate → 4-Aminobenzoate + H+ + Pyruvate  (cytosol)
   Genes: pabC [BSU00760]

3. 1-deoxy-D-xylulose 5-phosphate synthase (DXPS), EC 2.2.1.7
   Glyceraldehyde 3-phosphate + H+ + Pyruvate → CO2 + 1-deoxy-D-xylulose 5-phosphate  (cytosol)
   Genes: dxs [BSU24270]

4. 1-deoxy-D-xylulose reductoisomerase (DXPRIi), EC 1.1.1.267
   1-deoxy-D-xylulose 5-phosphate + H+ + NADPH → 2-C-methyl-D-erythritol 4-phosphate + NADP+  (cytosol)
   Genes: dxr [BSU16550]

5. 2-C-methyl-D-erythritol 4-phosphate cytidylyltransferase (MEPCT), EC 2.7.7.60
   2-C-methyl-D-erythritol 4-phosphate + CTP + H+ → 4-(cytidine 5'-diphospho)-2-C-methyl-D-erythritol + Diphosphate  (cytosol)
   Genes: ispD [BSU00900]

6. 4-(cytidine 5'-diphospho)-2-C-methyl-D-erythritol kinase (CDPMEK), EC 2.7.1.148
   4-(cytidine 5'-diphospho)-2-C-methyl-D-erythritol + ATP → 2-phospho-4-(cytidine 5'-diphospho)-2-C-methyl-D-erythritol + ADP + H+  (cytosol)
   Genes: ispE [BSU00460]

7. 2-C-methyl-D-erythritol 2,4-cyclodiphosphate synthase (MECDPS), EC 4.6.1.12
   2-phospho-4-(cytidine 5'-diphospho)-2-C-methyl-D-erythritol → 2-C-methyl-D-erythritol 2,4-cyclodiphosphate + CMP  (cytosol)
   Genes: ispF [BSU00910]

8. 2C-methyl-D-erythritol 2,4 cyclodiphosphate dehydratase (MECDPDH2)
   2-C-methyl-D-erythritol 2,4-cyclodiphosphate + NADH → 1-hydroxy-2-methyl-2-(E)-butenyl 4-diphosphate + H2O + NAD+  (cytosol)
   Genes: ispG [BSU25070]

9. 1-hydroxy-2-methyl-2-(E)-butenyl 4-diphosphate reductase (dmpp) (DMPPS), EC 1.17.1.2
   1-hydroxy-2-methyl-2-(E)-butenyl 4-diphosphate + H+ + NADH → Dimethylallyl diphosphate + H2O + NAD+  (cytosol)
   Genes: ispH [BSU25160]

10. Dimethylallyltranstransferase (DMATT), EC 2.5.1.1
   Dimethylallyl diphosphate + Isopentenyl diphosphate → Geranyl diphosphate + Diphosphate  (cytosol)
   Genes: ispA [BSU24280]

11. Geranyltranstransferase (GRTT), EC 2.5.1.10
   Geranyl diphosphate + Isopentenyl diphosphate → Farnesyl diphosphate + Diphosphate  (cytosol)
   Genes: ispA [BSU24280]

12. 1-hydroxy-2-methyl-2-(E)-butenyl 4-diphosphate reductase (ipdp) (IPDPS), EC 1.17.1.2
   1-hydroxy-2-methyl-2-(E)-butenyl 4-diphosphate + H+ + NADH → H2O + Isopentenyl diphosphate + NAD+  (cytosol)
   Genes: ispH [BSU25160]

13. Dihydrofolate synthase (DHFS), EC 6.3.2.12, 6.3.2.17
   ATP + Dihydropteroate + L-Glutamate → ADP + 7,8-Dihydrofolate + H+ + Phosphate  (cytosol)
   Genes: folC [BSU28080]

14. Dihydrofolate reductase (DHFR), EC 1.5.1.3
   7,8-Dihydrofolate + H+ + NADPH → NADP+ + 5,6,7,8-Tetrahydrofolate  (cytosol)
   Genes: dfrA [BSU21810]

15. L-aspartate oxidase (ASPO6), EC 1.4.3.16
   L-Aspartate + O2 → Hydrogen peroxide + H+ + Iminoaspartate  (cytosol)
   Genes: nadB [BSU27870]

16. Quinolinate synthase (QULNS), EC 2.5.1.72
   Dihydroxyacetone phosphate + Iminoaspartate → 2 H2O + Phosphate + Quinolinate  (cytosol)
   Genes: nadA [BSU27850]

17. Nicotinate-nucleotide diphosphorylase (carboxylating) (NNDPR), EC 2.4.2.19
   2 H+ + 5-Phospho-alpha-D-ribose 1-diphosphate + Quinolinate → CO2 + Nicotinate D-ribonucleotide + Diphosphate  (cytosol)
   Genes: nadC [BSU27860]

18. GTP cyclohydrolase I (GTPCI), EC 3.5.4.16
   GTP + H2O → 2-Amino-4-hydroxy-6-(erythro-1,2,3-trihydroxypropyl)dihydropteridine triphosphate + Formate + H+  (cytosol)
   Genes: folEA [BSU22780]

19. NAD kinase (NADK), EC 2.7.1.23
   ATP + NAD+ → ADP + H+ + NADP+  (cytosol)
   Genes: ppnKA [BSU11610]

20. NAD synthase (nh3) (NADS1), EC 6.3.5.1, 6.3.1.5
   ATP + Deamino-NAD+ + Ammonium → AMP + H+ + NAD+ + Diphosphate  (cytosol)
   Genes: nadE [BSU03130]

21. O-succinylbenzoate-CoA synthase (SUCBZS), EC 4.2.1.113
   2-Succinyl-6-hydroxy-2,4-cyclohexadiene-1-carboxylate → H2O + O-Succinylbenzoate  (cytosol)
   Genes: menC [BSU30780]

22. O-succinylbenzoate-CoA ligase (SUCBZL), EC 6.2.1.26
   ATP + CoA + O-Succinylbenzoate → AMP + Diphosphate + O-Succinylbenzoyl-CoA  (cytosol)
   Genes: menE [BSU30790]

23. Naphthoate synthase (NPHS), EC 4.1.3.36
   O-Succinylbenzoyl-CoA → CoA + 1,4-Dihydroxy-2-naphthoate  (cytosol)
   Genes: menB [BSU30800]

24. Isochorismate synthase (ICHORS), EC 5.4.4.2
   Chorismate → Isochorismate  (cytosol)
   Genes: menF [BSU30830] or dhbC [BSU31990]